agita_genomic (mishakula-group/Dechloromonas_agitata_GSM): muropeptide degradation
Organism: an organism or community that the file does not name
12 reactions and 2 genes.

1. L-cysteinylglycine dipeptidase, EC 3.4.11.1, 3.4.1.1
   H2O-c0 + Cys-Gly-c0 => Glycine-c0 + L-Cysteine-c0  (cytosol)
   Genes: NZ_KI912532_1_2873919_2872486 or NZ_KI912532_1_3450487_3451974
   KEGG R00899; MetaNetX MNXR95828

2. Nalpha-(beta-alanyl)-L-histidine hydrolase, EC 3.4.13.18
   H2O-c0 + Carnosine <=> beta-Alanine-c0 + L-Histidine-c0  (cytosol)
   Genes: NZ_KI912532_1_2873919_2872486
   KEGG R01166; MetaNetX MNXR106849

3. alpha-Aminobutyryl histidine hydrolase, EC 3.4.13.18
   H2O-c0 + Homocarnosine-c0 <=> L-Histidine-c0 + GABA-c0  (cytosol)
   Genes: NZ_KI912532_1_2873919_2872486
   KEGG R01992; MetaNetX MNXR95133

4. RXN0-6981.c, EC 3.4.13.18
   H2O-c0 + L-alanine-L-glutamate-c0 <=> L-Glutamate-c0 + L-Alanine-c0  (cytosol)
   Genes: NZ_KI912532_1_2873919_2872486
   MetaNetX MNXR101011

5. aminopeptidase, EC 3.4.13.18
   H2O-c0 + ala-L-asp-L-c0 => L-Alanine-c0 + L-Aspartate-c0  (cytosol)
   Genes: NZ_KI912532_1_2873919_2872486
   MetaNetX MNXR123344

6. aminopeptidase, EC 3.4.13.18
   H2O-c0 + Gly-Met-c0 => L-Methionine-c0 + Glycine-c0  (cytosol)
   Genes: NZ_KI912532_1_2873919_2872486
   MetaNetX MNXR123343

7. aminopeptidase, EC 3.4.13.18
   H2O-c0 + gly-asp-L-c0 => L-Aspartate-c0 + Glycine-c0  (cytosol)
   Genes: NZ_KI912532_1_2873919_2872486
   MetaNetX MNXR123354

8. aminopeptidase, EC 3.4.13.18
   H2O-c0 + Ala-Gln-c0 => L-Glutamine-c0 + L-Alanine-c0  (cytosol)
   Genes: NZ_KI912532_1_2873919_2872486
   MetaNetX MNXR123345

9. aminopeptidase, EC 3.4.13.18
   H2O-c0 + L-alanylglycine-c0 => L-Alanine-c0 + Glycine-c0  (cytosol)
   Genes: NZ_KI912532_1_2873919_2872486
   MetaNetX MNXR123346

10. aminopeptidase, EC 3.4.13.18
   H2O-c0 + Ala-His => L-Alanine-c0 + L-Histidine-c0  (cytosol)
   Genes: NZ_KI912532_1_2873919_2872486
   MetaNetX MNXR123347

11. aminopeptidase, EC 3.4.13.18
   H2O-c0 + Ala-Leu-c0 => L-Alanine-c0 + L-Leucine-c0  (cytosol)
   Genes: NZ_KI912532_1_2873919_2872486
   MetaNetX MNXR123348

12. aminopeptidase, EC 3.4.13.18
   H2O-c0 + Gly-Gln-c0 => L-Glutamine-c0 + Glycine-c0  (cytosol)
   Genes: NZ_KI912532_1_2873919_2872486
   MetaNetX MNXR123351

Genes: NZ_KI912532_1_2873919_2872486, NZ_KI912532_1_3450487_3451974